Glycolysis/gluconeogenesis in Bacillus cereus AH187 (F4810/72)
Subsystem of AGORA 1.03 Bacillus cereus AH187 (F4810/72), a genome-scale metabolic model of Bacillus cereus AH187 (F4810/72). It holds 34 reactions and 39 genes.

- Water + Salicin 6-phosphate → 2-(Hydroxymethyl)phenol + D-Glucose 6-phosphate in the cytosol. 6-phospho-beta-glucosidase (EC 3.2.1.86), encoded by 6666666.58844.peg.5497.
- D-Glucose 6-phosphate ⇌ beta-D-glucose 6-phosphate in the cytosol. alpha-D-Glucose 6-phosphate ketol-isomerase (EC 5.1.3.15, 5.3.1.9), encoded by 6666666.58844.peg.5171.
- beta-D-glucose 6-phosphate ⇌ D-Fructose 6-phosphate in the cytosol. beta-D-Glucose 6-phosphate ketol-isomerase (EC 5.3.1.9), encoded by 6666666.58844.peg.5171.
- ATP + D-Fructose 6-phosphate → ADP + D-Fructose 1,6-bisphosphate + proton in the cytosol. Phosphofructokinase (EC 2.7.1.11), encoded by 6666666.58844.peg.4880.
- D-Fructose 1,6-bisphosphate ⇌ Dihydroxyacetone phosphate + Glyceraldehyde 3-phosphate in the cytosol. Fructose-Bisphosphate Aldolase (EC 4.1.2.13), encoded by 6666666.58844.peg.5638.
- Dihydroxyacetone phosphate ⇌ Glyceraldehyde 3-phosphate in the cytosol. Triose-Phosphate Isomerase (EC 5.3.1.1), encoded by 6666666.58844.peg.5410.
- Glyceraldehyde 3-phosphate + Water + Nicotinamide adenine dinucleotide phosphate → 3-Phospho-D-glycerate + 2 proton + Nicotinamide adenine dinucleotide phosphate - reduced in the cytosol. glyceraldehyde-3-phosphate dehydrogenase (NADP+) irreversible, encoded by 6666666.58844.peg.1228.
- 3-Phospho-D-glycerate + ATP ⇌ 3-Phospho-D-glyceroyl phosphate + ADP in the cytosol. Phosphoglycerate Kinase (EC 2.7.2.3), encoded by 6666666.58844.peg.5411.
- Glyceraldehyde 3-phosphate + Nicotinamide adenine dinucleotide + hydrogenphosphate ⇌ 3-Phospho-D-glyceroyl phosphate + proton + Nicotinamide adenine dinucleotide - reduced in the cytosol. Glyceraldehyde-3-Phosphate Dehydrogenase (EC 1.2.1.12, 1.2.1.59), encoded by 6666666.58844.peg.5412.
- Glyceraldehyde 3-phosphate + Nicotinamide adenine dinucleotide phosphate + hydrogenphosphate ⇌ 3-Phospho-D-glyceroyl phosphate + proton + Nicotinamide adenine dinucleotide phosphate - reduced in the cytosol. D-Glyceraldehyde-3-phosphate:NADP+ oxidoreductase(phosphorylating), encoded by 6666666.58844.peg.4863 or 6666666.58844.peg.1228.
- D-Glycerate 2-phosphate ⇌ 3-Phospho-D-glycerate in the cytosol. Phosphoglycerate Mutase (EC 5.4.2.1, 5.4.2.11, 5.4.2.12), encoded by 6666666.58844.peg.2764 or 6666666.58844.peg.5409.
- D-Fructose 1,6-bisphosphate + Water → D-Fructose 6-phosphate + hydrogenphosphate in the cytosol. Fructose-Bisphosphatase (EC 3.1.3.11), encoded by 6666666.58844.peg.5233 or 6666666.58844.peg.5636.
- D-Glucose 6-phosphate ⇌ D-Fructose 6-phosphate in the cytosol. Glucose-6-Phosphate Isomerase (EC 5.3.1.9), encoded by 6666666.58844.peg.5171.
- D-Glucose 1-phosphate ⇌ D-Glucose 6-phosphate in the cytosol. Phosphoglucomutase (EC 5.4.2.2, 5.4.2.5, 5.4.2.8), no gene assigned.
- Water + Salicin 6-phosphate → 2-(Hydroxymethyl)phenol + beta-D-glucose 6-phosphate in the cytosol. Salicin 6 phosphate glucohydrolase, encoded by 6666666.58844.peg.5497.
- Arbutin 6-phosphate + Water → D-Glucose 6-phosphate + Hydroquinone in the cytosol. Arbutin 6-phosphate glucohydrolase (EC 3.2.1.86), encoded by 6666666.58844.peg.5497.
- Arbutin 6-phosphate + Water → beta-D-glucose 6-phosphate + Hydroquinone in the cytosol. Arbutin 6-phosphate glucohydrolase, encoded by 6666666.58844.peg.5497.
- ethanol + Nicotinamide adenine dinucleotide ⇌ acetaldehyde + proton + Nicotinamide adenine dinucleotide - reduced in the cytosol. alcohol dehydrogenase (ethanol) (EC 1.1.1.1, 1.1.1.71), encoded by 6666666.58844.peg.4661 or 6666666.58844.peg.2894 or 6666666.58844.peg.1148 or 6666666.58844.peg.2559.
- acetaldehyde + Water + Nicotinamide adenine dinucleotide → acetate + 2 proton + Nicotinamide adenine dinucleotide - reduced in the cytosol. Aldehyde Dehydrogenase (Acetaldehyde, NAD) (EC 1.2.1.3, 1.2.1.5), encoded by 6666666.58844.peg.1637 or 6666666.58844.peg.3749 or 6666666.58844.peg.3742.
- acetate + ATP + Coenzyme A → Acetyl-CoA + AMP + Diphosphate in the cytosol. Acetyl Coenzyme A Synthetase (EC 6.2.1.1), encoded by 6666666.58844.peg.4951.
- S-Acetyldihydrolipoamide + Coenzyme A ⇌ Acetyl-CoA + dihydrolipoamide in the cytosol. pyruvate dehydrogenase (dihydrolipoamide) reversible (EC 2.3.1.12, 2.3.1.168), encoded by 6666666.58844.peg.3003 or 6666666.58844.peg.4255.
- dihydrolipoamide + Nicotinamide adenine dinucleotide → proton + lipoamide + Nicotinamide adenine dinucleotide - reduced in the cytosol. pyruvate dehydrogenase (dihydrolipoamide dehydrogenase), encoded by 6666666.58844.peg.4453 or 6666666.58844.peg.3002 or 6666666.58844.peg.4254.
- proton + lipoamide + pyruvate → S-Acetyldihydrolipoamide + carbon dioxide in the cytosol. pyruvate dehydrogenase (lipoamide) (EC 1.2.4.1), no gene assigned.
- acetaldehyde + Thiamine diphosphate ⇌ Hydroxy ethyl Thiamin diphosphate in the cytosol. Thiamin diphosphate carboxylase, encoded by 6666666.58844.peg.2762.
- 6-Phospho-beta-D-glucosyl-(1,4)-D-glucose + Water → D-Glucose 6-phosphate + D-glucose in the cytosol. 6-phospho-beta-glucosidase, encoded by 6666666.58844.peg.5497.
- ATP + D-glucose → ADP + D-Glucose 6-phosphate + proton in the cytosol. Hexokinase (D-Glucose:ATP) (EC 2.7.1.1, 2.7.1.2), encoded by 6666666.58844.peg.4554.
- D-Glycerate 2-phosphate ⇌ Water + Phosphoenolpyruvate in the cytosol. Enolase (EC 4.2.1.11), encoded by 6666666.58844.peg.5408.
- ADP + proton + Phosphoenolpyruvate → ATP + pyruvate in the cytosol. Pyruvate Kinase (EC 2.7.1.40), encoded by 6666666.58844.peg.3534 or 6666666.58844.peg.4879.
- (S)-lactate + Nicotinamide adenine dinucleotide ⇌ proton + Nicotinamide adenine dinucleotide - reduced + pyruvate in the cytosol. L-Lactate Dehydrogenase (EC 1.1.1.27), encoded by 6666666.58844.peg.2207 or 6666666.58844.peg.5269 or 6666666.58844.peg.5166.
- ATP + Water + pyruvate → AMP + 2 proton + Phosphoenolpyruvate + hydrogenphosphate in the cytosol. phosphoenolpyruvate synthase (EC 2.7.9.2), encoded by 6666666.58844.peg.3319.
- ATP + D-Fructose 1-phosphate → ADP + D-Fructose 1,6-bisphosphate + proton in the cytosol. fructose-1-phosphate kinase (EC 2.7.1.56), encoded by 6666666.58844.peg.3936.
- ATP + D-Glucose 1-phosphate + proton → ADP alpha-D-glucoside(2-) + Diphosphate in the cytosol. glucose-1-phosphate adenylyltransferase (EC 2.7.7.27), encoded by 6666666.58844.peg.5161 and 6666666.58844.peg.5160.
- ATP + beta D-glucose → ADP + beta-D-glucose 6-phosphate + proton in the cytosol. ATPD-glucose 6-phosphotransferase, encoded by 6666666.58844.peg.4554.
- ATP + D-Tagatose 6-phosphate → ADP + proton + D-Tagatose 1,6-biphosphate in the cytosol. Phosphofructokinase (EC 2.7.1.11, 2.7.1.144, 2.7.1.56), encoded by 6666666.58844.peg.4880 or (6666666.58844.peg.2289 and 6666666.58844.peg.3936).